Pathway: Biosynthesis of cofactors - Vibrio coralliilyticus RE98 (part 1 of 2)
KEGG pathway vcy01240
Organism: Vibrio coralliilyticus RE98 (Prokaryotes > Bacteria > other Gammaproteobacteria > Vibrio)
Projected from a reference pathway through KEGG orthologs, so not all of it need apply to this organism.
Class: Pathway map

Heme biosynthesis, plants and bacteria, glutamate => heme (module M00121, complete in this genome)
1) L-Glutamate => L-Glutamyl-tRNA(Glu). tRNA(Glu) + L-Glutamate + ATP <=> L-Glutamyl-tRNA(Glu) + Diphosphate + AMP (R05578, EC 6.1.1.17). Catalysed by glutamyl-tRNA synthetase: IX92_11380.
2) L-Glutamyl-tRNA(Glu) => (S)-4-Amino-5-oxopentanoate. L-Glutamyl-tRNA(Glu) + NADPH + H+ <=> (S)-4-Amino-5-oxopentanoate + tRNA(Glu) + NADP+ (R04109, EC 1.2.1.70). Catalysed by glutamyl-tRNA reductase: hemA (IX92_11090).
3) (S)-4-Amino-5-oxopentanoate => 5-Aminolevulinate. 5-Aminolevulinate <=> (S)-4-Amino-5-oxopentanoate (R02272, EC 5.4.3.8). Catalysed by glutamate-1-semialdehyde 2,1-aminomutase: IX92_12685.
4) 5-Aminolevulinate => Porphobilinogen. 2 5-Aminolevulinate <=> Porphobilinogen + 2 H2O (R00036, EC 4.2.1.24). Catalysed by porphobilinogen synthase: IX92_00350, IX92_27445.
5) Porphobilinogen => Hydroxymethylbilane. 4 Porphobilinogen + H2O <=> Hydroxymethylbilane + 4 Ammonia (R00084, EC 2.5.1.61). Catalysed by hydroxymethylbilane synthase: hemC (IX92_00705).
6) Hydroxymethylbilane => Uroporphyrinogen III. Hydroxymethylbilane <=> Uroporphyrinogen III + H2O (R03165, EC 4.2.1.75). Catalysed by uroporphyrinogen-III synthase: IX92_00700.
7) Uroporphyrinogen III => Coproporphyrinogen III. Uroporphyrinogen III <=> Coproporphyrinogen III + 4 CO2 (R03197, EC 4.1.1.37). Catalysed by uroporphyrinogen decarboxylase: hemE (IX92_13935).
8) Coproporphyrinogen III => Protoporphyrinogen IX. Coproporphyrinogen III + Oxygen <=> Protoporphyrinogen IX + 2 CO2 + 2 H2O (R03220, EC 1.3.3.3). Catalysed by coproporphyrinogen III oxidase: IX92_15750. Alternatively: Coproporphyrinogen III + 2 S-Adenosyl-L-methionine <=> Protoporphyrinogen IX + 2 CO2 + 2 L-Methionine + 2 5'-Deoxyadenosine (R06895, EC 1.3.98.3). Catalysed by oxygen-independent coproporphyrinogen III oxidase: IX92_00390.
9) Protoporphyrinogen IX => Protoporphyrin. Protoporphyrinogen IX + 3 Quinone <=> Protoporphyrin + 3 Hydroquinone (R09489, EC 1.3.5.3). Catalysed by menaquinone-dependent protoporphyrinogen oxidase: IX92_00120.
10) Protoporphyrin => Heme. Protoporphyrin + Fe2+ <=> Heme + 2 H+ (R00310, EC 4.98.1.1). Catalysed by protoporphyrin/coproporphyrin ferrochelatase: IX92_11415.

Cobalamin biosynthesis, cobyrinate a,c-diamide => cobalamin (module M00122, complete in this genome)
1) Cob(II)yrinate a,c diamide => Adenosyl cobyrinate a,c diamide. 2 ATP + 2 Cob(II)yrinate a,c diamide + [Reduced NADPH---hemoprotein reductase] <=> 2 Triphosphate + 2 Adenosyl cobyrinate a,c diamide + [Oxidized NADPH---hemoprotein reductase] (R12184, EC 2.5.1.17). Catalysed by cob(I)alamin adenosyltransferase: IX92_10480.
2) Adenosyl cobyrinate a,c diamide => Adenosyl cobyrinate hexaamide. Adenosyl cobyrinate a,c diamide + 4 L-Glutamine + 4 ATP + 4 H2O <=> Adenosyl cobyrinate hexaamide + 4 L-Glutamate + 4 Orthophosphate + 4 ADP (R05225, EC 6.3.5.10). Catalysed by adenosylcobyric acid synthase: IX92_20610.
3) Adenosyl cobyrinate hexaamide => Adenosyl cobinamide. ATP + Adenosyl cobyrinate hexaamide + (R)-1-Aminopropan-2-ol <=> ADP + Orthophosphate + Adenosyl cobinamide (R07302, EC 6.3.1.10). Catalysed by adenosylcobinamide-phosphate synthase: IX92_01935.
4) Adenosyl cobinamide => Adenosyl cobinamide phosphate. Adenosyl cobinamide + ATP <=> Adenosyl cobinamide phosphate + ADP (R05221, EC 2.7.1.156). Catalysed by adenosylcobinamide kinase / adenosylcobinamide-phosphate guanylyltransferase: IX92_06315. Alternatively: Adenosyl cobinamide + GTP <=> Adenosyl cobinamide phosphate + GDP (R06558, EC 2.7.1.156). Catalysed by adenosylcobinamide kinase / adenosylcobinamide-phosphate guanylyltransferase: IX92_06315.
  Alternative to steps 3-4: Adenosyl cobyrinate hexaamide => Adenosyl cobinamide phosphate. Adenosyl cobyrinate hexaamide + D-1-Aminopropan-2-ol O-phosphate + ATP <=> Adenosyl cobinamide phosphate + ADP + Orthophosphate (R06529, EC 6.3.1.10). Catalysed by adenosylcobinamide-phosphate synthase: IX92_01935.
5) Adenosyl cobinamide phosphate => Adenosine-GDP-cobinamide. Adenosyl cobinamide phosphate + GTP <=> Adenosine-GDP-cobinamide + Diphosphate (R05222, EC 2.7.7.62). Catalysed by adenosylcobinamide kinase / adenosylcobinamide-phosphate guanylyltransferase: IX92_06315.
6) New starting compound: Dimethylbenzimidazole => N1-(5-Phospho-alpha-D-ribosyl)-5,6-dimethylbenzimidazole. Nicotinate D-ribonucleotide + Dimethylbenzimidazole <=> Nicotinate + N1-(5-Phospho-alpha-D-ribosyl)-5,6-dimethylbenzimidazole + H+ (R04148, EC 2.4.2.21). Catalysed by nicotinate-nucleotide--dimethylbenzimidazole phosphoribosyltransferase: IX92_06305.
7) N1-(5-Phospho-alpha-D-ribosyl)-5,6-dimethylbenzimidazole => alpha-Ribazole. N1-(5-Phospho-alpha-D-ribosyl)-5,6-dimethylbenzimidazole + H2O <=> alpha-Ribazole + Orthophosphate (R04594, EC 3.1.3.73). Catalysed by alpha-ribazole phosphatase: IX92_06320.
8) Adenosine-GDP-cobinamide + alpha-Ribazole => Cobamide coenzyme. Cobamide coenzyme + GMP <=> Adenosine-GDP-cobinamide + alpha-Ribazole (R05223, EC 2.7.8.26). Catalysed by adenosylcobinamide-GDP ribazoletransferase: IX92_06310.

Riboflavin biosynthesis, plants and bacteria, GTP => riboflavin/FMN/FAD (module M00125, complete in this genome)
1) GTP => 2,5-Diamino-6-(5-phospho-D-ribosylamino)pyrimidin-4(3H)-one. GTP + 4 H2O <=> Formate + 2,5-Diamino-6-(5-phospho-D-ribosylamino)pyrimidin-4(3H)-one + 2 Orthophosphate (R00425, EC 3.5.4.25). Catalysed by GTP cyclohydrolase II: IX92_05595; 3,4-dihydroxy 2-butanone 4-phosphate synthase / GTP cyclohydrolase II: IX92_11945.
2) 2,5-Diamino-6-(5-phospho-D-ribosylamino)pyrimidin-4(3H)-one => 5-Amino-6-(5'-phosphoribosylamino)uracil. 2,5-Diamino-6-(5-phospho-D-ribosylamino)pyrimidin-4(3H)-one + H2O <=> 5-Amino-6-(5'-phosphoribosylamino)uracil + Ammonia (R03459, EC 3.5.4.26). Catalysed by diaminohydroxyphosphoribosylaminopyrimidine deaminase / 5-amino-6-(5-phosphoribosylamino)uracil reductase: ribD (IX92_11955).
3) 5-Amino-6-(5'-phosphoribosylamino)uracil => 5-Amino-6-(5'-phospho-D-ribitylamino)uracil. 5-Amino-6-(5'-phospho-D-ribitylamino)uracil + NADP+ <=> 5-Amino-6-(5'-phosphoribosylamino)uracil + NADPH + H+ (R03458, EC 1.1.1.193). Catalysed by diaminohydroxyphosphoribosylaminopyrimidine deaminase / 5-amino-6-(5-phosphoribosylamino)uracil reductase: ribD.
4) 5-Amino-6-(5'-phospho-D-ribitylamino)uracil => 5-Amino-6-(1-D-ribitylamino)uracil. 5-Amino-6-(5'-phospho-D-ribitylamino)uracil + H2O <=> 5-Amino-6-(1-D-ribitylamino)uracil + Orthophosphate (R07280, EC 3.1.3.104). Catalysed by FMN hydrolase / 5-amino-6-(5-phospho-D-ribitylamino)uracil phosphatase: IX92_00745.
5) New starting compound: D-Ribulose 5-phosphate => L-3,4-Dihydroxybutan-2-one 4-phosphate. D-Ribulose 5-phosphate <=> L-3,4-Dihydroxybutan-2-one 4-phosphate + Formate (R07281, EC 4.1.99.12). Catalysed by 3,4-dihydroxy 2-butanone 4-phosphate synthase: IX92_08490, IX92_28470; 3,4-dihydroxy 2-butanone 4-phosphate synthase / GTP cyclohydrolase II: IX92_11945.
6) 5-Amino-6-(1-D-ribitylamino)uracil + L-3,4-Dihydroxybutan-2-one 4-phosphate => 6,7-Dimethyl-8-(D-ribityl)lumazine. 5-Amino-6-(1-D-ribitylamino)uracil + L-3,4-Dihydroxybutan-2-one 4-phosphate <=> 6,7-Dimethyl-8-(D-ribityl)lumazine + 2 H2O + Orthophosphate (R04457, EC 2.5.1.78). Catalysed by 6,7-dimethyl-8-ribityllumazine synthase: ribH (IX92_11940).
7) 6,7-Dimethyl-8-(D-ribityl)lumazine => Riboflavin. 2 6,7-Dimethyl-8-(D-ribityl)lumazine <=> Riboflavin + 5-Amino-6-(1-D-ribitylamino)uracil (R00066, EC 2.5.1.9). Catalysed by riboflavin synthase: IX92_07765, IX92_08495, IX92_11950.
8) Riboflavin => FMN. ATP + Riboflavin <=> ADP + FMN (R00549, EC 2.7.1.26). Catalysed by riboflavin kinase / FMN adenylyltransferase: IX92_02050.
9) FMN => FAD. ATP + FMN <=> Diphosphate + FAD (R00161, EC 2.7.7.2). Catalysed by riboflavin kinase / FMN adenylyltransferase: IX92_02050.

Menaquinone biosynthesis, chorismate (+ polyprenyl-PP) => menaquinol (module M00116, complete in this genome)
1) Chorismate <=> Isochorismate (R01717, EC 5.4.4.2). Catalysed by menaquinone-specific isochorismate synthase: IX92_04405.
2) Isochorismate => 2-Succinyl-5-enolpyruvyl-6-hydroxy-3-cyclohexene-1-carboxylate. Isochorismate + 2-Oxoglutarate <=> 2-Succinyl-5-enolpyruvyl-6-hydroxy-3-cyclohexene-1-carboxylate + CO2 (R08165, EC 2.2.1.9). Catalysed by 2-succinyl-5-enolpyruvyl-6-hydroxy-3-cyclohexene-1-carboxylate synthase: IX92_04410.
3) 2-Succinyl-5-enolpyruvyl-6-hydroxy-3-cyclohexene-1-carboxylate => (1R,6R)-6-Hydroxy-2-succinylcyclohexa-2,4-diene-1-carboxylate. 2-Succinyl-5-enolpyruvyl-6-hydroxy-3-cyclohexene-1-carboxylate <=> (1R,6R)-6-Hydroxy-2-succinylcyclohexa-2,4-diene-1-carboxylate + Pyruvate (R08166, EC 4.2.99.20). Catalysed by 2-succinyl-6-hydroxy-2,4-cyclohexadiene-1-carboxylate synthase: IX92_04415.
4) (1R,6R)-6-Hydroxy-2-succinylcyclohexa-2,4-diene-1-carboxylate => 2-Succinylbenzoate. 2-Succinylbenzoate + H2O <=> (1R,6R)-6-Hydroxy-2-succinylcyclohexa-2,4-diene-1-carboxylate (R04031, EC 4.2.1.113). Catalysed by o-succinylbenzoate synthase: IX92_04425.
5) 2-Succinylbenzoate => 2-Succinylbenzoyl-CoA. ATP + 2-Succinylbenzoate + CoA <=> AMP + Diphosphate + 2-Succinylbenzoyl-CoA (R04030, EC 6.2.1.26). Catalysed by o-succinylbenzoate---CoA ligase: IX92_04430.
6) 2-Succinylbenzoyl-CoA => 1,4-Dihydroxy-2-naphthoyl-CoA. 2-Succinylbenzoyl-CoA <=> 1,4-Dihydroxy-2-naphthoyl-CoA + H2O (R07263, EC 4.1.3.36). Catalysed by naphthoate synthase: IX92_04420.
7) 1,4-Dihydroxy-2-naphthoyl-CoA => 1,4-Dihydroxy-2-naphthoate. 1,4-Dihydroxy-2-naphthoyl-CoA + H2O <=> 1,4-Dihydroxy-2-naphthoate + CoA (R07262, EC 3.1.2.28). Catalysed by 1,4-dihydroxy-2-naphthoyl-CoA hydrolase: IX92_20370.
8) 1,4-Dihydroxy-2-naphthoate + all-trans-Polyprenyl diphosphate => Demethylmenaquinol. all-trans-Polyprenyl diphosphate + 1,4-Dihydroxy-2-naphthoate <=> Demethylmenaquinol + Diphosphate + CO2 (R10757, EC 2.5.1.74). Catalysed by 1,4-dihydroxy-2-naphthoate polyprenyltransferase: IX92_14060.
9) Demethylmenaquinol => Menaquinol. Demethylmenaquinol + S-Adenosyl-L-methionine <=> Menaquinol + S-Adenosyl-L-homocysteine (R09736, EC 2.1.1.163). Catalysed by demethylmenaquinone methyltransferase / 2-methoxy-6-polyprenyl-1,4-benzoquinol methylase: ubiE (IX92_00315).

Ubiquinone biosynthesis, prokaryotes, chorismate (+ polyprenyl-PP) => ubiquinol (module M00117, complete in this genome)
1) Chorismate <=> 4-Hydroxybenzoate. 4-Hydroxybenzoate + Pyruvate <=> Chorismate (R01302, EC 4.1.3.40). Catalysed by chorismate lyase: IX92_00890.
2) 4-Hydroxybenzoate + all-trans-Polyprenyl diphosphate => 4-Hydroxy-3-polyprenylbenzoate. all-trans-Polyprenyl diphosphate + 4-Hydroxybenzoate <=> 4-Hydroxy-3-polyprenylbenzoate + Diphosphate (R05000, EC 2.5.1.39). Catalysed by 4-hydroxybenzoate polyprenyltransferase: ubiA (IX92_00895).
3) 4-Hydroxy-3-polyprenylbenzoate => 2-Polyprenylphenol. 2-Polyprenylphenol + CO2 <=> 4-Hydroxy-3-polyprenylbenzoate (R04985, EC 4.1.1.98). Catalysed by 4-hydroxy-3-polyprenylbenzoate decarboxylase: IX92_00630; flavin prenyltransferase: IX92_13600.
4) 2-Polyprenylphenol => 2-Polyprenyl-6-hydroxyphenol. 2-Polyprenylphenol + NADPH + H+ + Oxygen <=> 2-Polyprenyl-6-hydroxyphenol + NADP+ + H2O (R08768, EC 1.14.13.240). Catalysed by 2-polyprenylphenol 6-hydroxylase: IX92_01705.
5) 2-Polyprenyl-6-hydroxyphenol => 2-Polyprenyl-6-methoxyphenol. 2-Polyprenyl-6-hydroxyphenol + S-Adenosyl-L-methionine <=> 2-Polyprenyl-6-methoxyphenol + S-Adenosyl-L-homocysteine (R08769, EC 2.1.1.222). Catalysed by 2-polyprenyl-6-hydroxyphenyl methylase / 3-demethylubiquinone-9 3-methyltransferase: IX92_08215.
6) 2-Polyprenyl-6-methoxyphenol => 2-Methoxy-6-all-trans-polyprenyl-1,4-benzoquinol. 2-Polyprenyl-6-methoxyphenol + Oxygen <=> 2-Methoxy-6-all-trans-polyprenyl-1,4-benzoquinol + H2O (R12658, EC 1.14.13.-). Catalysed by 2-octaprenyl-6-methoxyphenol hydroxylase: IX92_01700.
7) 2-Methoxy-6-all-trans-polyprenyl-1,4-benzoquinol => 5-Methoxy-2-methyl-3-(all-trans-polyprenyl)benzene-1,4-diol. S-Adenosyl-L-methionine + 2-Methoxy-6-all-trans-polyprenyl-1,4-benzoquinol <=> S-Adenosyl-L-homocysteine + 5-Methoxy-2-methyl-3-(all-trans-polyprenyl)benzene-1,4-diol (R09737, EC 2.1.1.201). Catalysed by demethylmenaquinone methyltransferase / 2-methoxy-6-polyprenyl-1,4-benzoquinol methylase: ubiE.
8) 5-Methoxy-2-methyl-3-(all-trans-polyprenyl)benzene-1,4-diol => 3-Demethylubiquinol. 5-Methoxy-2-methyl-3-(all-trans-polyprenyl)benzene-1,4-diol + Reduced acceptor + Oxygen <=> 3-Demethylubiquinol + Acceptor + H2O (R12067, EC 1.14.99.60). Catalysed by 3-demethoxyubiquinol 3-hydroxylase: ubiF (IX92_11545).
9) 3-Demethylubiquinol => Ubiquinol. S-Adenosyl-L-methionine + 3-Demethylubiquinol <=> S-Adenosyl-L-homocysteine + Ubiquinol (R12657, EC 2.1.1.64). Catalysed by 2-polyprenyl-6-hydroxyphenyl methylase / 3-demethylubiquinone-9 3-methyltransferase: IX92_08215.

Tetrahydrofolate biosynthesis, GTP => THF (module M00126, complete in this genome)
1) GTP => Formamidopyrimidine nucleoside triphosphate. GTP + H2O <=> Formamidopyrimidine nucleoside triphosphate (R00428, EC 3.5.4.16). Catalysed by GTP cyclohydrolase IA: folE (IX92_10470), folE (IX92_20845).
2) Formamidopyrimidine nucleoside triphosphate => 2,5-Diaminopyrimidine nucleoside triphosphate. Formamidopyrimidine nucleoside triphosphate + H2O <=> 2,5-Diaminopyrimidine nucleoside triphosphate + Formate (R05046, EC 3.5.4.16). Catalysed by GTP cyclohydrolase IA: folE.
3) 2,5-Diaminopyrimidine nucleoside triphosphate <=> 2,5-Diamino-6-(5'-triphosphoryl-3',4'-trihydroxy-2'-oxopentyl)-amino-4-oxopyrimidine (R05048, EC 3.5.4.16). Catalysed by GTP cyclohydrolase IA: folE.
4) 2,5-Diamino-6-(5'-triphosphoryl-3',4'-trihydroxy-2'-oxopentyl)-amino-4-oxopyrimidine => 7,8-Dihydroneopterin 3'-triphosphate. 7,8-Dihydroneopterin 3'-triphosphate + H2O <=> 2,5-Diamino-6-(5'-triphosphoryl-3',4'-trihydroxy-2'-oxopentyl)-amino-4-oxopyrimidine (R04639, EC 3.5.4.16). Catalysed by GTP cyclohydrolase IA: folE.
5) 7,8-Dihydroneopterin 3'-triphosphate => Dihydroneopterin phosphate. 7,8-Dihydroneopterin 3'-triphosphate + H2O <=> Dihydroneopterin phosphate + Diphosphate (R04638, EC 3.6.1.67). Catalysed by dihydroneopterin triphosphate diphosphatase: IX92_27770.
6) Dihydroneopterin phosphate => 7,8-Dihydroneopterin. Reaction R04621. No gene is listed for this step.
  Alternative to steps 5-6: 7,8-Dihydroneopterin 3'-triphosphate => 7,8-Dihydroneopterin. 7,8-Dihydroneopterin 3'-triphosphate + 3 H2O <=> 7,8-Dihydroneopterin + 3 Orthophosphate (R04620, EC 3.1.3.1). Catalysed by alkaline phosphatase: IX92_10225.
7) 7,8-Dihydroneopterin => 6-(Hydroxymethyl)-7,8-dihydropterin. 7,8-Dihydroneopterin <=> Glycolaldehyde + 6-(Hydroxymethyl)-7,8-dihydropterin (R03504, EC 4.1.2.25). Catalysed by 7,8-dihydroneopterin aldolase/epimerase/oxygenase: folB (IX92_13045).
8) 6-(Hydroxymethyl)-7,8-dihydropterin => 6-Hydroxymethyl-7,8-dihydropterin diphosphate. ATP + 6-(Hydroxymethyl)-7,8-dihydropterin <=> AMP + 6-Hydroxymethyl-7,8-dihydropterin diphosphate (R03503, EC 2.7.6.3). Catalysed by 2-amino-4-hydroxy-6-hydroxymethyldihydropteridine diphosphokinase: IX92_10460, IX92_12825, IX92_13040.
9) From the product of step 7: 6-(Hydroxymethyl)-7,8-dihydropterin => Dihydropteroate. 6-(Hydroxymethyl)-7,8-dihydropterin + 4-Aminobenzoate <=> Dihydropteroate + H2O (R03066, EC 2.5.1.15). Catalysed by dihydropteroate synthase: folP (IX92_12620).
10) From the product of step 8: 6-Hydroxymethyl-7,8-dihydropterin diphosphate => Dihydropteroate. 6-Hydroxymethyl-7,8-dihydropterin diphosphate + 4-Aminobenzoate <=> Diphosphate + Dihydropteroate (R03067, EC 2.5.1.15). Catalysed by dihydropteroate synthase: folP.
11) Dihydropteroate => Dihydrofolate. ATP + Dihydropteroate + L-Glutamate <=> ADP + Orthophosphate + Dihydrofolate (R02237, EC 6.3.2.12, 6.3.2.17). Catalysed by dihydrofolate synthase / folylpolyglutamate synthase: IX92_03655.
12) Dihydrofolate <=> Tetrahydrofolate. Tetrahydrofolate + NAD+ <=> Dihydrofolate + NADH + H+ (R00936, EC 1.5.1.3). Catalysed by dihydrofolate reductase: IX92_13125. Alternatively: Tetrahydrofolate + NADP+ <=> Dihydrofolate + NADPH + H+ (R00939, EC 1.5.1.3). Catalysed by dihydrofolate reductase: IX92_13125.

Thiamine biosynthesis, prokaryotes, AIR (+ DXP/tyrosine) => TMP/TPP (module M00127, complete in this genome)
1) Sulfur-carrier protein => Adenylyl-[sulfur-carrier protein]. Sulfur-carrier protein + ATP <=> Adenylyl-[sulfur-carrier protein] + Diphosphate (R07459, EC 2.7.7.73). Catalysed by sulfur carrier protein ThiS adenylyltransferase: IX92_00190.
2) Adenylyl-[sulfur-carrier protein] => Thiocarboxy-[sulfur-carrier protein]. [Enzyme]-S-sulfanylcysteine + Adenylyl-[sulfur-carrier protein] + Reduced acceptor <=> AMP + Thiocarboxy-[sulfur-carrier protein] + [Enzyme]-cysteine + Acceptor (R07461, EC 2.8.1.4). Catalysed by tRNA uracil 4-sulfurtransferase: IX92_03295.
3) New starting compound: L-Tyrosine => Iminoglycine. L-Tyrosine + S-Adenosyl-L-methionine + Reduced acceptor <=> Iminoglycine + 4-Cresol + 5'-Deoxyadenosine + L-Methionine + Acceptor (R10246, EC 4.1.99.19). Catalysed by 2-iminoacetate synthase: thiH (IX92_00205).
4) 1-Deoxy-D-xylulose 5-phosphate + Iminoglycine + Thiocarboxy-[sulfur-carrier protein] => 2-[(2R,5Z)-2-Carboxy-4-methylthiazol-5(2H)-ylidene]ethyl phosphate. 1-Deoxy-D-xylulose 5-phosphate + Iminoglycine + Thiocarboxy-[sulfur-carrier protein] <=> 2-[(2R,5Z)-2-Carboxy-4-methylthiazol-5(2H)-ylidene]ethyl phosphate + Sulfur-carrier protein + 2 H2O (R10247, EC 2.8.1.10). Catalysed by thiazole synthase: IX92_00200.
5) 2-[(2R,5Z)-2-Carboxy-4-methylthiazol-5(2H)-ylidene]ethyl phosphate => 2-(2-Carboxy-4-methylthiazol-5-yl)ethyl phosphate. Reaction R09977. No gene is listed for this step.
6) New starting compound: Aminoimidazole ribotide => 4-Amino-2-methyl-5-(phosphooxymethyl)pyrimidine. Aminoimidazole ribotide + S-Adenosyl-L-methionine <=> 4-Amino-2-methyl-5-(phosphooxymethyl)pyrimidine + 5'-Deoxyadenosine + L-Methionine + Formate + CO (R03472, EC 4.1.99.17). Catalysed by phosphomethylpyrimidine synthase: IX92_00180.
7) 4-Amino-2-methyl-5-(phosphooxymethyl)pyrimidine => 4-Amino-5-hydroxymethyl-2-methylpyrimidine diphosphate. ATP + 4-Amino-2-methyl-5-(phosphooxymethyl)pyrimidine <=> ADP + 4-Amino-5-hydroxymethyl-2-methylpyrimidine diphosphate (R04509, EC 2.7.4.7). Catalysed by hydroxymethylpyrimidine/phosphomethylpyrimidine kinase: IX92_24475.
8) 4-Amino-5-hydroxymethyl-2-methylpyrimidine diphosphate + 2-(2-Carboxy-4-methylthiazol-5-yl)ethyl phosphate => Thiamin monophosphate. 4-Amino-5-hydroxymethyl-2-methylpyrimidine diphosphate + 2-(2-Carboxy-4-methylthiazol-5-yl)ethyl phosphate <=> Thiamin monophosphate + Diphosphate + CO2 (R10712, EC 2.5.1.3). Catalysed by thiamine-phosphate pyrophosphorylase: thiE (IX92_00185).
9) Thiamin monophosphate => Thiamin diphosphate. ATP + Thiamin monophosphate <=> ADP + Thiamin diphosphate (R00617, EC 2.7.4.16). Catalysed by thiamine-monophosphate kinase: IX92_11930.

Pyridoxal phosphate biosynthesis, erythrose-4P => pyridoxal-P (module M00124, complete in this genome)
1) D-Erythrose 4-phosphate <=> 4-Phospho-D-erythronate. D-Erythrose 4-phosphate + NAD+ + H2O <=> 4-Phospho-D-erythronate + NADH + H+ (R01825, EC 1.2.1.72). Catalysed by D-erythrose 4-phosphate dehydrogenase: gapA (IX92_13250).
2) 4-Phospho-D-erythronate <=> 2-Oxo-3-hydroxy-4-phosphobutanoate. 4-Phospho-D-erythronate + NAD+ <=> 2-Oxo-3-hydroxy-4-phosphobutanoate + NADH + H+ (R04210, EC 1.1.1.290). Catalysed by erythronate-4-phosphate dehydrogenase: IX92_03630.
3) 2-Oxo-3-hydroxy-4-phosphobutanoate <=> O-Phospho-4-hydroxy-L-threonine. O-Phospho-4-hydroxy-L-threonine + 2-Oxoglutarate <=> 2-Oxo-3-hydroxy-4-phosphobutanoate + L-Glutamate (R05085, EC 2.6.1.52). Catalysed by phosphoserine aminotransferase: IX92_05080.
4) O-Phospho-4-hydroxy-L-threonine => 2-Amino-3-oxo-4-phosphonooxybutyrate. O-Phospho-4-hydroxy-L-threonine + NAD+ <=> 2-Amino-3-oxo-4-phosphonooxybutyrate + NADH + H+ (R05681, EC 1.1.1.262). Catalysed by 4-hydroxythreonine-4-phosphate dehydrogenase: IX92_13105.
5) 2-Amino-3-oxo-4-phosphonooxybutyrate => 3-Amino-2-oxopropyl phosphate. 2-Amino-3-oxo-4-phosphonooxybutyrate <=> 3-Amino-2-oxopropyl phosphate + CO2 (R07406, EC 1.1.1.262). Catalysed by 4-hydroxythreonine-4-phosphate dehydrogenase: IX92_13105.
6) 3-Amino-2-oxopropyl phosphate => Pyridoxine phosphate. 3-Amino-2-oxopropyl phosphate + 1-Deoxy-D-xylulose 5-phosphate <=> Pyridoxine phosphate + Orthophosphate + 2 H2O (R05838, EC 2.6.99.2). Catalysed by pyridoxine 5-phosphate synthase: IX92_01785.
7) Pyridoxine phosphate => Pyridoxal phosphate. Pyridoxine phosphate + Oxygen <=> Hydrogen peroxide + Pyridoxal phosphate (R00278, EC 1.4.3.5). Catalysed by pyridoxamine 5'-phosphate oxidase: IX92_23810.

De novo pyrimidine biosynthesis, glutamine (+ PRPP) => UMP (module M00051, complete in this genome)
1) L-Glutamine => Carbamoyl phosphate. 2 ATP + L-Glutamine + HCO3- + H2O <=> 2 ADP + Orthophosphate + L-Glutamate + Carbamoyl phosphate (R00575, EC 6.3.5.5). Catalysed by carbamoyl-phosphate synthase large subunit: carB (IX92_12250); carbamoyl-phosphate synthase small subunit: IX92_12255.
2) Carbamoyl phosphate => N-Carbamoyl-L-aspartate. Carbamoyl phosphate + L-Aspartate <=> Orthophosphate + N-Carbamoyl-L-aspartate (R01397, EC 2.1.3.2). Catalysed by aspartate carbamoyltransferase catalytic subunit: IX92_01185, IX92_14865; aspartate carbamoyltransferase regulatory subunit: IX92_01180, IX92_14870.
3) N-Carbamoyl-L-aspartate => (S)-Dihydroorotate. (S)-Dihydroorotate + H2O <=> N-Carbamoyl-L-aspartate (R01993, EC 3.5.2.3). Catalysed by dihydroorotase: IX92_18845, IX92_23450.
4) (S)-Dihydroorotate => Orotate. (S)-Dihydroorotate + Quinone <=> Orotate + Hydroquinone (R01868, EC 1.3.5.2). Catalysed by dihydroorotate dehydrogenase: IX92_06865.
